Tryptophan metabolism in Borrelia miyamotoi LB-2001
Subsystem of KBase model GCF_000445425.4, a genome-scale metabolic model of Borrelia miyamotoi LB-2001. It holds 4 reactions.
The model file names no subsystems; reactions are grouped by the subsystem or pathway that their identifiers have in BiGG, VMH, KEGG or MetaCyc, so a group may be only a fragment of its pathway.

1. L-Kynurenine hydrolase, EC 3.7.1.3
   L-Alanine + H+ + Anthranilate => H2O + L-Kynurenine  (cytosol)

2. N-Formyl-L-kynurenine amidohydrolase, EC 3.5.1.9
   Formate + H+ + L-Kynurenine => H2O + N-Formylkynurenine  (cytosol)

3. L-tryptophan:oxygen 2,3-oxidoreductase (decyclizing), EC 1.13.11.11, 1.13.11.52
   N-Formylkynurenine => O2 + L-Tryptophan  (cytosol)

4. L-tryptophan indole-lyase (deaminating; pyruvate-forming), EC 4.1.99.1
   NH3 + Pyruvate + indol => H2O + L-Tryptophan  (cytosol)